AGORA2 Pseudomonas aeruginosa PA14: Tetrahydrobiopterin metabolism
Organism: Pseudomonas aeruginosa PA14
4 reactions and 6 genes.
Reactions are grouped by the subsystem they have in other AGORA2 strains.

1. GTP Cyclohydrolase I (GTPCI), EC 3.5.4.16
   GTP + H2O -> 7,8-dihydroneopterin 3-triphosphate(4-) + Formate + H+  (cytoplasm)
   Genes: 652611.13.1590_1.peg or 652611.13.3510_1.peg or 652611.13.5148_2.peg

2. Tetrahydrobiopterin-4A-Carbinolamine Dehydratase (THBPT4ACAMDASE)
   4a-hydroxytetrahydrobiopterin -> 6,7-dihydrobiopterin + H2O  (cytoplasm)
   Genes: CIA_RS10540 or WP_003085898.1

3. 6, 7-Dihydropteridine Reductase (DHPR), EC 1.5.1.34
   6,7-dihydrobiopterin + H+ + NADH -> NAD+ + 5,6,7,8-tetrahydrobiopterin  (cytoplasm)
   Genes: CIA_RS33670

4. NADPH:6, 7-Dihydropteridine Oxidoreductase Ec:1.5.1.34 (r0398)
   6,7-dihydrobiopterin + H+ + NADPH -> NADP+ + 5,6,7,8-tetrahydrobiopterin  (cytoplasm)
   Genes: CIA_RS33670

Genes: CIA_RS33670, 652611.13.1590_1.peg, 652611.13.3510_1.peg, 652611.13.5148_2.peg, CIA_RS10540, WP_003085898.1